Pathway: Metabolic pathways - Rhodococcus sp. P1Y (part 2 of 9)
KEGG pathway rhop01100
Organism: Rhodococcus sp. P1Y (Prokaryotes > Bacteria > Actinomycetota > Rhodococcus)
Derived from the reference map by orthology, which does not show that the pathway is active here.

De novo purine biosynthesis, PRPP + glutamine => IMP (module M00048, complete in this genome):
Step 10: 1-(5'-Phosphoribosyl)-5-amino-4-imidazolecarboxamide <=> 1-(5'-Phosphoribosyl)-5-formamido-4-imidazolecarboxamide. 10-Formyltetrahydrofolate + 1-(5'-Phosphoribosyl)-5-amino-4-imidazolecarboxamide <=> Tetrahydrofolate + 1-(5'-Phosphoribosyl)-5-formamido-4-imidazolecarboxamide (R04560, EC 2.1.2.3). Catalysed by phosphoribosylaminoimidazolecarboxamide formyltransferase / IMP cyclohydrolase: purH (D8W71_10550).
Step 11: 1-(5'-Phosphoribosyl)-5-formamido-4-imidazolecarboxamide <=> IMP. IMP + H2O <=> 1-(5'-Phosphoribosyl)-5-formamido-4-imidazolecarboxamide (R01127, EC 3.5.4.10). Catalysed by phosphoribosylaminoimidazolecarboxamide formyltransferase / IMP cyclohydrolase: purH.

Pentose phosphate pathway (Pentose phosphate cycle) (module M00004, complete in this genome):
Step 1: beta-D-Glucose 6-phosphate <=> D-Glucono-1,5-lactone 6-phosphate. beta-D-Glucose 6-phosphate + NADP+ <=> D-Glucono-1,5-lactone 6-phosphate + NADPH + H+ (R02736, EC 1.1.1.363, 1.1.1.49). Catalysed by glucose-6-phosphate 1-dehydrogenase: zwf (D8W71_15590), D8W71_16635, D8W71_25715. Alternatively: beta-D-Glucose 6-phosphate + NAD+ <=> D-Glucono-1,5-lactone 6-phosphate + NADH + H+ (R10907, EC 1.1.1.363). Catalysed by glucose-6-phosphate 1-dehydrogenase: zwf, D8W71_16635, D8W71_25715.
Step 2: D-Glucono-1,5-lactone 6-phosphate <=> 6-Phospho-D-gluconate. D-Glucono-1,5-lactone 6-phosphate + H2O <=> 6-Phospho-D-gluconate (R02035, EC 3.1.1.31). Catalysed by 6-phosphogluconolactonase: pgl (D8W71_16625).
Step 3: 6-Phospho-D-gluconate <=> D-Ribulose 5-phosphate. 6-Phospho-D-gluconate + NADP+ <=> D-Ribulose 5-phosphate + CO2 + NADPH + H+ (R01528, EC 1.1.1.44). Catalysed by 6-phosphogluconate dehydrogenase: gnd (D8W71_03585), gndA (D8W71_17530). Alternatively: 6-Phospho-D-gluconate + NAD+ <=> D-Ribulose 5-phosphate + CO2 + NADH + H+ (R10221, EC 1.1.1.343). Catalysed by 6-phosphogluconate dehydrogenase: gnd, gndA.
Step 4: D-Ribulose 5-phosphate <=> D-Xylulose 5-phosphate (R01529, EC 5.1.3.1). Catalysed by ribulose-phosphate 3-epimerase: rpe (D8W71_16545).
Step 5: From the product of step 3: D-Ribulose 5-phosphate <=> D-Ribose 5-phosphate. D-Ribose 5-phosphate <=> D-Ribulose 5-phosphate (R01056, EC 5.3.1.6). Catalysed by ribose 5-phosphate isomerase B: D8W71_20075, D8W71_23115.
Step 6: D-Ribose 5-phosphate + D-Xylulose 5-phosphate <=> Sedoheptulose 7-phosphate + D-Glyceraldehyde 3-phosphate. Sedoheptulose 7-phosphate + D-Glyceraldehyde 3-phosphate <=> D-Ribose 5-phosphate + D-Xylulose 5-phosphate (R01641, EC 2.2.1.1). Catalysed by transketolase: D8W71_04515, D8W71_16645.
Step 7: Sedoheptulose 7-phosphate + D-Glyceraldehyde 3-phosphate <=> D-Erythrose 4-phosphate + D-Fructose 6-phosphate (R08575, EC 2.2.1.2). Catalysed by transaldolase: tal (D8W71_16640).
Step 8: D-Erythrose 4-phosphate + D-Xylulose 5-phosphate <=> D-Fructose 6-phosphate + D-Glyceraldehyde 3-phosphate. D-Fructose 6-phosphate + D-Glyceraldehyde 3-phosphate <=> D-Erythrose 4-phosphate + D-Xylulose 5-phosphate (R01067, EC 2.2.1.1). Catalysed by transketolase: D8W71_04515, D8W71_16645.
Step 9: D-Fructose 6-phosphate <=> alpha-D-Glucose 6-phosphate. alpha-D-Glucose 6-phosphate <=> D-Fructose 6-phosphate (R13199, EC 5.3.1.9). Catalysed by glucose-6-phosphate isomerase: D8W71_10465.
Step 10: alpha-D-Glucose 6-phosphate <=> beta-D-Glucose 6-phosphate (R02739, EC 5.3.1.9). Catalysed by glucose-6-phosphate isomerase: D8W71_10465.

Citrate cycle (TCA cycle, Krebs cycle) (module M00009, complete in this genome):
Step 1: Acetyl-CoA + Oxaloacetate <=> Citrate. Citrate + CoA <=> Acetyl-CoA + H2O + Oxaloacetate (R00351, EC 2.3.3.1, 2.3.3.5). Catalysed by citrate synthase: D8W71_06545, D8W71_06550, D8W71_09955, D8W71_09980; 2-methylcitrate synthase: D8W71_01425.
Step 2: Citrate <=> Isocitrate. Citrate <=> cis-Aconitate + H2O (R01325, EC 4.2.1.3). Catalysed by aconitate hydratase A / 2-methylisocitrate dehydratase: D8W71_16745. Then: Isocitrate <=> cis-Aconitate + H2O (R01900, EC 4.2.1.3). Catalysed by aconitate hydratase A / 2-methylisocitrate dehydratase: D8W71_16745. Alternatively: Citrate <=> Isocitrate (R01324, EC 4.2.1.3). Catalysed by aconitate hydratase A / 2-methylisocitrate dehydratase: D8W71_16745.
Step 3: Isocitrate <=> 2-Oxoglutarate. Isocitrate + NADP+ <=> Oxalosuccinate + NADPH + H+ (R01899, EC 1.1.1.42). Catalysed by isocitrate dehydrogenase: D8W71_22345. Then: Oxalosuccinate <=> 2-Oxoglutarate + CO2 (R00268, EC 1.1.1.42). Catalysed by isocitrate dehydrogenase: D8W71_22345. Alternatively: Isocitrate + NADP+ <=> 2-Oxoglutarate + CO2 + NADPH + H+ (R00267, EC 1.1.1.42). Catalysed by isocitrate dehydrogenase: D8W71_22345.
Step 4: 2-Oxoglutarate + Enzyme N6-(lipoyl)lysine => [Dihydrolipoyllysine-residue succinyltransferase] S-succinyldihydrolipoyllysine. 2-Oxoglutarate + Thiamin diphosphate <=> 3-Carboxy-1-hydroxypropyl-ThPP + CO2 (R00621, EC 1.2.4.2). Catalysed by multifunctional 2-oxoglutarate metabolism enzyme: D8W71_23700. Then: 3-Carboxy-1-hydroxypropyl-ThPP + Enzyme N6-(lipoyl)lysine <=> [Dihydrolipoyllysine-residue succinyltransferase] S-succinyldihydrolipoyllysine + Thiamin diphosphate (R03316, EC 1.2.4.2). Catalysed by multifunctional 2-oxoglutarate metabolism enzyme: D8W71_23700. Alternatively: 2-Oxoglutarate + Enzyme N6-(lipoyl)lysine <=> [Dihydrolipoyllysine-residue succinyltransferase] S-succinyldihydrolipoyllysine + CO2 (R01700, EC 1.2.4.2). Catalysed by multifunctional 2-oxoglutarate metabolism enzyme: D8W71_23700.
Step 5: [Dihydrolipoyllysine-residue succinyltransferase] S-succinyldihydrolipoyllysine => Succinyl-CoA + Enzyme N6-(dihydrolipoyl)lysine. Succinyl-CoA + Enzyme N6-(dihydrolipoyl)lysine <=> CoA + [Dihydrolipoyllysine-residue succinyltransferase] S-succinyldihydrolipoyllysine (R02570, EC 2.3.1.61). Catalysed by multifunctional 2-oxoglutarate metabolism enzyme: D8W71_23700.
Step 6: Enzyme N6-(dihydrolipoyl)lysine <=> Enzyme N6-(lipoyl)lysine. Enzyme N6-(dihydrolipoyl)lysine + NAD+ <=> Enzyme N6-(lipoyl)lysine + NADH + H+ (R07618, EC 1.8.1.4). Catalysed by dihydrolipoyl dehydrogenase: lpdA (D8W71_01365), lpdA (D8W71_20700), lpdA (D8W71_25670).
Step 7: Succinyl-CoA <=> Succinate. ATP + Succinate + CoA <=> ADP + Orthophosphate + Succinyl-CoA (R00405, EC 6.2.1.5). Catalysed by succinyl-CoA synthetase alpha subunit: sucD (D8W71_10520); succinyl-CoA synthetase beta subunit: D8W71_10515.
Step 8: Succinate <=> Fumarate. Quinone + Succinate <=> Hydroquinone + Fumarate (R02164, EC 1.3.5.1). Catalysed by succinate dehydrogenase flavoprotein subunit: D8W71_01595, D8W71_13480; succinate dehydrogenase iron-sulfur subunit: D8W71_13475; succinate dehydrogenase cytochrome b subunit: sdhC (D8W71_13490); succinate dehydrogenase membrane anchor subunit: D8W71_13485.
Step 9: Fumarate <=> (S)-Malate. (S)-Malate <=> Fumarate + H2O (R01082, EC 4.2.1.2). Catalysed by fumarate hydratase, class II: D8W71_24325.
Step 10: (S)-Malate <=> Oxaloacetate. (S)-Malate + Quinone <=> Oxaloacetate + Hydroquinone (R00361, EC 1.1.5.4). Catalysed by malate dehydrogenase (quinone): mqo (D8W71_04210), mqo (D8W71_15190).

Valine/isoleucine biosynthesis, pyruvate => valine / 2-oxobutanoate => isoleucine (module M00019, complete in this genome):
Step 1: Pyruvate <=> (S)-2-Acetolactate. (S)-2-Acetolactate + CO2 <=> 2 Pyruvate (R00226, EC 2.2.1.6). Catalysed by acetolactate synthase I/II/III large subunit: D8W71_11635, D8W71_14710, D8W71_21035; acetolactate synthase I/III small subunit: ilvN (D8W71_14715).
Step 2: (S)-2-Acetolactate <=> 3-Hydroxy-3-methyl-2-oxobutanoic acid (R05071, EC 1.1.1.86). Catalysed by ketol-acid reductoisomerase: ilvC (D8W71_14720).
Step 3: 3-Hydroxy-3-methyl-2-oxobutanoic acid => (R)-2,3-Dihydroxy-3-methylbutanoate. (R)-2,3-Dihydroxy-3-methylbutanoate + NADP+ <=> 3-Hydroxy-3-methyl-2-oxobutanoic acid + NADPH + H+ (R04440, EC 1.1.1.86). Catalysed by ketol-acid reductoisomerase: ilvC.
  Alternative to steps 2-3: (S)-2-Acetolactate => (R)-2,3-Dihydroxy-3-methylbutanoate. (R)-2,3-Dihydroxy-3-methylbutanoate + NADP+ <=> (S)-2-Acetolactate + NADPH + H+ (R04439, EC 1.1.1.86). Catalysed by ketol-acid reductoisomerase: ilvC.
Step 4: (R)-2,3-Dihydroxy-3-methylbutanoate <=> 3-Methyl-2-oxobutanoic acid. (R)-2,3-Dihydroxy-3-methylbutanoate <=> 3-Methyl-2-oxobutanoic acid + H2O (R04441, EC 4.2.1.9). Catalysed by dihydroxy-acid dehydratase: ilvD (D8W71_05145), D8W71_06695, D8W71_14700.
Step 5: 3-Methyl-2-oxobutanoic acid <=> L-Valine. L-Valine + 2-Oxoglutarate <=> 3-Methyl-2-oxobutanoic acid + L-Glutamate (R01214, EC 2.6.1.42). Catalysed by branched-chain amino acid aminotransferase: D8W71_02970, D8W71_19010.
Step 6: New starting compound: 2-Oxobutanoate <=> (S)-2-Aceto-2-hydroxybutanoate. Pyruvate + 2-Oxobutanoate <=> (S)-2-Aceto-2-hydroxybutanoate + CO2 (R08648, EC 2.2.1.6). Catalysed by acetolactate synthase I/II/III large subunit: D8W71_11635, D8W71_14710, D8W71_21035; acetolactate synthase I/III small subunit: ilvN.
Step 7: (S)-2-Aceto-2-hydroxybutanoate <=> (R)-3-Hydroxy-3-methyl-2-oxopentanoate (R05069, EC 1.1.1.86). Catalysed by ketol-acid reductoisomerase: ilvC.
Step 8: (R)-3-Hydroxy-3-methyl-2-oxopentanoate => (R)-2,3-Dihydroxy-3-methylpentanoate. (R)-2,3-Dihydroxy-3-methylpentanoate + NADP+ <=> (R)-3-Hydroxy-3-methyl-2-oxopentanoate + NADPH + H+ (R05068, EC 1.1.1.86). Catalysed by ketol-acid reductoisomerase: ilvC.
Step 9: (R)-2,3-Dihydroxy-3-methylpentanoate <=> (S)-3-Methyl-2-oxopentanoic acid. (R)-2,3-Dihydroxy-3-methylpentanoate <=> (S)-3-Methyl-2-oxopentanoic acid + H2O (R05070, EC 4.2.1.9). Catalysed by dihydroxy-acid dehydratase: ilvD, D8W71_06695, D8W71_14700.
Step 10: (S)-3-Methyl-2-oxopentanoic acid <=> L-Isoleucine. L-Isoleucine + 2-Oxoglutarate <=> (S)-3-Methyl-2-oxopentanoic acid + L-Glutamate (R02199, EC 2.6.1.42). Catalysed by branched-chain amino acid aminotransferase: D8W71_02970, D8W71_19010.

Glycolysis (Embden-Meyerhof pathway), glucose => pyruvate (module M00001, complete in this genome):
Step 1: alpha-D-Glucose <=> alpha-D-Glucose 6-phosphate. ATP + alpha-D-Glucose <=> ADP + alpha-D-Glucose 6-phosphate (R01786, EC 2.7.1.2). Catalysed by glucokinase: D8W71_05895, D8W71_18860. Alternatively: Polyphosphate + alpha-D-Glucose <=> Polyphosphate + alpha-D-Glucose 6-phosphate (R02189, EC 2.7.1.63). Catalysed by polyphosphate glucokinase: D8W71_15955.
Step 2: alpha-D-Glucose 6-phosphate <=> D-Fructose 6-phosphate. Reaction R13199 (D8W71_10465), as in step 9 of module M00004.
Step 3: D-Fructose 6-phosphate <=> D-Fructose 1,6-bisphosphate. ATP + D-Fructose 6-phosphate <=> ADP + D-Fructose 1,6-bisphosphate (R00756, EC 2.7.1.11). Catalysed by ATP-dependent phosphofructokinase / diphosphate-dependent phosphofructokinase: D8W71_14675.
Step 4: D-Fructose 1,6-bisphosphate <=> Glycerone phosphate + D-Glyceraldehyde 3-phosphate (R01068, EC 4.1.2.13). Catalysed by fructose-bisphosphate aldolase, class II: D8W71_26425.
Step 5: Glycerone phosphate <=> D-Glyceraldehyde 3-phosphate. D-Glyceraldehyde 3-phosphate <=> Glycerone phosphate (R01015, EC 5.3.1.1). Catalysed by triosephosphate isomerase (TIM): D8W71_16605.
Step 6: D-Glyceraldehyde 3-phosphate <=> 3-Phospho-D-glyceroyl phosphate. D-Glyceraldehyde 3-phosphate + Orthophosphate + NAD+ <=> 3-Phospho-D-glyceroyl phosphate + NADH + H+ (R01061, EC 1.2.1.12). Catalysed by glyceraldehyde 3-phosphate dehydrogenase (phosphorylating): gap (D8W71_16595).
Step 7: 3-Phospho-D-glyceroyl phosphate <=> 3-Phospho-D-glycerate. ATP + 3-Phospho-D-glycerate <=> ADP + 3-Phospho-D-glyceroyl phosphate (R01512, EC 2.7.2.3). Catalysed by phosphoglycerate kinase: D8W71_16600.
Step 8: 3-Phospho-D-glycerate <=> 2-Phospho-D-glycerate. 2-Phospho-D-glycerate <=> 3-Phospho-D-glycerate (R01518, EC 5.4.2.11). Catalysed by 2,3-bisphosphoglycerate-dependent phosphoglycerate mutase: D8W71_25305.
Step 9: 2-Phospho-D-glycerate <=> Phosphoenolpyruvate. 2-Phospho-D-glycerate <=> Phosphoenolpyruvate + H2O (R00658, EC 4.2.1.11). Catalysed by enolase 1/2/3: D8W71_11155.
Step 10: Phosphoenolpyruvate <=> Pyruvate. ATP + Pyruvate <=> ADP + Phosphoenolpyruvate (R00200, EC 2.7.1.40). Catalysed by pyruvate kinase: pyk (D8W71_18365).

Histidine biosynthesis, PRPP => histidine (module M00026, complete in this genome):
Step 1: 5-Phospho-alpha-D-ribose 1-diphosphate <=> 1-(5-Phospho-D-ribosyl)-ATP. 1-(5-Phospho-D-ribosyl)-ATP + Diphosphate <=> ATP + 5-Phospho-alpha-D-ribose 1-diphosphate (R01071, EC 2.4.2.17). Catalysed by ATP phosphoribosyltransferase: D8W71_17010.
Step 2: 1-(5-Phospho-D-ribosyl)-ATP <=> Phosphoribosyl-AMP. 1-(5-Phospho-D-ribosyl)-ATP + H2O <=> Phosphoribosyl-AMP + Diphosphate (R04035, EC 3.6.1.31). Catalysed by phosphoribosyl-ATP pyrophosphohydrolase: D8W71_17005.
Step 3: Phosphoribosyl-AMP <=> 5-(5-Phospho-D-ribosylaminoformimino)-1-(5-phosphoribosyl)-imidazole-4-carboxamide. Phosphoribosyl-AMP + H2O <=> 5-(5-Phospho-D-ribosylaminoformimino)-1-(5-phosphoribosyl)-imidazole-4-carboxamide (R04037, EC 3.5.4.19). Catalysed by phosphoribosyl-AMP cyclohydrolase: hisI (D8W71_18430).
Step 4: 5-(5-Phospho-D-ribosylaminoformimino)-1-(5-phosphoribosyl)-imidazole-4-carboxamide <=> N-(5'-Phospho-D-1'-ribulosylformimino)-5-amino-1-(5''-phospho-D-ribosyl)-4-imidazolecarboxamide (R04640, EC 5.3.1.16). Catalysed by phosphoribosyl isomerase A: priA (D8W71_18445).
Step 5: N-(5'-Phospho-D-1'-ribulosylformimino)-5-amino-1-(5''-phospho-D-ribosyl)-4-imidazolecarboxamide <=> D-erythro-1-(Imidazol-4-yl)glycerol 3-phosphate. N-(5'-Phospho-D-1'-ribulosylformimino)-5-amino-1-(5''-phospho-D-ribosyl)-4-imidazolecarboxamide + L-Glutamine <=> D-erythro-1-(Imidazol-4-yl)glycerol 3-phosphate + 1-(5'-Phosphoribosyl)-5-amino-4-imidazolecarboxamide + L-Glutamate (R04558, EC 4.3.2.10). Catalysed by imidazole glycerol-phosphate synthase subunit HisF: hisF (D8W71_18435); imidazole glycerol-phosphate synthase subunit HisH: hisH (D8W71_18455).
Step 6: D-erythro-1-(Imidazol-4-yl)glycerol 3-phosphate <=> 3-(Imidazol-4-yl)-2-oxopropyl phosphate. D-erythro-1-(Imidazol-4-yl)glycerol 3-phosphate <=> 3-(Imidazol-4-yl)-2-oxopropyl phosphate + H2O (R03457, EC 4.2.1.19). Catalysed by imidazoleglycerol-phosphate dehydratase: hisB (D8W71_18465).
Step 7: 3-(Imidazol-4-yl)-2-oxopropyl phosphate <=> L-Histidinol phosphate. L-Histidinol phosphate + 2-Oxoglutarate <=> 3-(Imidazol-4-yl)-2-oxopropyl phosphate + L-Glutamate (R03243, EC 2.6.1.9). Catalysed by histidinol-phosphate aminotransferase: hisC (D8W71_02315), D8W71_18470, D8W71_19170.
Step 8: L-Histidinol phosphate <=> L-Histidinol. L-Histidinol phosphate + H2O <=> L-Histidinol + Orthophosphate (R03013, EC 3.1.3.15). Catalysed by histidinol-phosphatase: hisN (D8W71_14310).
Step 9: L-Histidinol <=> L-Histidinal. L-Histidinol + NAD+ <=> L-Histidinal + NADH + H+ (R03012, EC 1.1.1.23). Catalysed by histidinol dehydrogenase: hisD (D8W71_18475).
Step 10: L-Histidinal <=> L-Histidine. L-Histidinal + H2O + NAD+ <=> L-Histidine + NADH + H+ (R01163, EC 1.1.1.23). Catalysed by histidinol dehydrogenase: hisD.

Lysine biosynthesis, succinyl-DAP pathway, aspartate => lysine (module M00016, complete in this genome):
Step 1: L-Aspartate <=> 4-Phospho-L-aspartate. ATP + L-Aspartate <=> ADP + 4-Phospho-L-aspartate (R00480, EC 2.7.2.4). Catalysed by aspartate kinase: D8W71_00845.
Step 2: 4-Phospho-L-aspartate <=> L-Aspartate 4-semialdehyde. L-Aspartate 4-semialdehyde + Orthophosphate + NADP+ <=> 4-Phospho-L-aspartate + NADPH + H+ (R02291, EC 1.2.1.11). Catalysed by aspartate-semialdehyde dehydrogenase: D8W71_00840.
Step 3: L-Aspartate 4-semialdehyde <=> (2S,4S)-4-Hydroxy-2,3,4,5-tetrahydrodipicolinate. L-Aspartate 4-semialdehyde + Pyruvate <=> (2S,4S)-4-Hydroxy-2,3,4,5-tetrahydrodipicolinate + H2O (R10147, EC 4.3.3.7). Catalysed by 4-hydroxy-tetrahydrodipicolinate synthase: dapA (D8W71_01500), D8W71_12125, dapA (D8W71_15605).
Step 4: (2S,4S)-4-Hydroxy-2,3,4,5-tetrahydrodipicolinate <=> 2,3,4,5-Tetrahydrodipicolinate. 2,3,4,5-Tetrahydrodipicolinate + NAD+ + H2O <=> (2S,4S)-4-Hydroxy-2,3,4,5-tetrahydrodipicolinate + NADH + H+ (R04198, EC 1.17.1.8). Catalysed by 4-hydroxy-tetrahydrodipicolinate reductase: D8W71_15565. Alternatively: 2,3,4,5-Tetrahydrodipicolinate + NADP+ + H2O <=> (2S,4S)-4-Hydroxy-2,3,4,5-tetrahydrodipicolinate + NADPH + H+ (R04199, EC 1.17.1.8). Catalysed by 4-hydroxy-tetrahydrodipicolinate reductase: D8W71_15565.
Step 5: 2,3,4,5-Tetrahydrodipicolinate <=> N-Succinyl-2-L-amino-6-oxoheptanedioate. Succinyl-CoA + 2,3,4,5-Tetrahydrodipicolinate + H2O <=> CoA + N-Succinyl-2-L-amino-6-oxoheptanedioate (R04365, EC 2.3.1.117). Catalysed by 2,3,4,5-tetrahydropyridine-2,6-dicarboxylate N-succinyltransferase: dapD (D8W71_23960).
Step 6: N-Succinyl-2-L-amino-6-oxoheptanedioate <=> N-Succinyl-LL-2,6-diaminoheptanedioate. N-Succinyl-LL-2,6-diaminoheptanedioate + 2-Oxoglutarate <=> N-Succinyl-2-L-amino-6-oxoheptanedioate + L-Glutamate (R04475, EC 2.6.1.17). Catalysed by acetylornithine/N-succinyldiaminopimelate aminotransferase: D8W71_18110; N-succinyldiaminopimelate aminotransferase: dapC (D8W71_09695).
Step 7: N-Succinyl-LL-2,6-diaminoheptanedioate <=> LL-2,6-Diaminoheptanedioate. N-Succinyl-LL-2,6-diaminoheptanedioate + H2O <=> Succinate + LL-2,6-Diaminoheptanedioate (R02734, EC 3.5.1.18). Catalysed by succinyl-diaminopimelate desuccinylase: D8W71_23950.
Step 8: LL-2,6-Diaminoheptanedioate <=> meso-2,6-Diaminoheptanedioate (R02735, EC 5.1.1.7). Catalysed by diaminopimelate epimerase: D8W71_15750.
Step 9: meso-2,6-Diaminoheptanedioate <=> L-Lysine. meso-2,6-Diaminoheptanedioate <=> L-Lysine + CO2 (R00451, EC 4.1.1.20). Catalysed by diaminopimelate decarboxylase: lysA (D8W71_22910).

Cobalamin biosynthesis, cobyrinate a,c-diamide => cobalamin (module M00122, complete in this genome):
Step 1: Cob(II)yrinate a,c diamide <=> Adenosyl cobyrinate a,c diamide. 2 ATP + 2 Cob(II)yrinate a,c diamide + [Reduced NADPH---hemoprotein reductase] <=> 2 Triphosphate + 2 Adenosyl cobyrinate a,c diamide + [Oxidized NADPH---hemoprotein reductase] (R12184, EC 2.5.1.17). Catalysed by cob(I)alamin adenosyltransferase: D8W71_22795; cob(I)alamin adenosyltransferase: cobO (D8W71_15205).
Step 2: Adenosyl cobyrinate a,c diamide <=> Adenosyl cobyrinate hexaamide. Adenosyl cobyrinate a,c diamide + 4 L-Glutamine + 4 ATP + 4 H2O <=> Adenosyl cobyrinate hexaamide + 4 L-Glutamate + 4 Orthophosphate + 4 ADP (R05225, EC 6.3.5.10). Catalysed by adenosylcobyric acid synthase: D8W71_15155.
Step 3: Adenosyl cobyrinate hexaamide <=> Adenosyl cobinamide. ATP + Adenosyl cobyrinate hexaamide + (R)-1-Aminopropan-2-ol <=> ADP + Orthophosphate + Adenosyl cobinamide (R07302, EC 6.3.1.10). Catalysed by adenosylcobinamide-phosphate synthase: D8W71_19190.
Step 4: Adenosyl cobinamide <=> Adenosyl cobinamide phosphate. Adenosyl cobinamide + ATP <=> Adenosyl cobinamide phosphate + ADP (R05221, EC 2.7.1.156). Catalysed by adenosylcobinamide kinase / adenosylcobinamide-phosphate guanylyltransferase: D8W71_18995. Alternatively: Adenosyl cobinamide + GTP <=> Adenosyl cobinamide phosphate + GDP (R06558, EC 2.7.1.156). Catalysed by adenosylcobinamide kinase / adenosylcobinamide-phosphate guanylyltransferase: D8W71_18995.
  Alternative to steps 3-4: Adenosyl cobyrinate hexaamide <=> Adenosyl cobinamide phosphate. Adenosyl cobyrinate hexaamide + D-1-Aminopropan-2-ol O-phosphate + ATP <=> Adenosyl cobinamide phosphate + ADP + Orthophosphate (R06529, EC 6.3.1.10). Catalysed by adenosylcobinamide-phosphate synthase: D8W71_19190.
Step 5: Adenosyl cobinamide phosphate <=> Adenosine-GDP-cobinamide. Adenosyl cobinamide phosphate + GTP <=> Adenosine-GDP-cobinamide + Diphosphate (R05222, EC 2.7.7.62). Catalysed by adenosylcobinamide kinase / adenosylcobinamide-phosphate guanylyltransferase: D8W71_18995.
Step 6: New starting compound: Dimethylbenzimidazole <=> N1-(5-Phospho-alpha-D-ribosyl)-5,6-dimethylbenzimidazole. Nicotinate D-ribonucleotide + Dimethylbenzimidazole <=> Nicotinate + N1-(5-Phospho-alpha-D-ribosyl)-5,6-dimethylbenzimidazole + H+ (R04148, EC 2.4.2.21). Catalysed by nicotinate-nucleotide--dimethylbenzimidazole phosphoribosyltransferase: cobT (D8W71_19000).
Step 7: N1-(5-Phospho-alpha-D-ribosyl)-5,6-dimethylbenzimidazole <=> alpha-Ribazole. N1-(5-Phospho-alpha-D-ribosyl)-5,6-dimethylbenzimidazole + H2O <=> alpha-Ribazole + Orthophosphate (R04594, EC 3.1.3.73). Catalysed by ribonuclease H / adenosylcobalamin/alpha-ribazole phosphatase: D8W71_19155.
Step 8: Adenosine-GDP-cobinamide + alpha-Ribazole <=> Cobamide coenzyme. Cobamide coenzyme + GMP <=> Adenosine-GDP-cobinamide + alpha-Ribazole (R05223, EC 2.7.8.26). Catalysed by adenosylcobinamide-GDP ribazoletransferase: D8W71_19005.

Gluconeogenesis, oxaloacetate => fructose-6P (module M00003, complete in this genome):
Step 1: Oxaloacetate <=> Phosphoenolpyruvate. GTP + Oxaloacetate <=> GDP + Phosphoenolpyruvate + CO2 (R00431, EC 4.1.1.32). Catalysed by phosphoenolpyruvate carboxykinase (GTP): D8W71_05880. Alternatively: ITP + Oxaloacetate <=> IDP + Phosphoenolpyruvate + CO2 (R00726, EC 4.1.1.32). Catalysed by phosphoenolpyruvate carboxykinase (GTP): D8W71_05880.
Step 2: Phosphoenolpyruvate <=> 2-Phospho-D-glycerate. Reaction R00658 (D8W71_11155), as in step 9 of module M00001.
Step 3: 2-Phospho-D-glycerate <=> 3-Phospho-D-glycerate. Reaction R01518 (D8W71_25305), as in step 8 of module M00001.
Step 4: 3-Phospho-D-glycerate <=> 3-Phospho-D-glyceroyl phosphate. Reaction R01512 (D8W71_16600), as in step 7 of module M00001.
Step 5: 3-Phospho-D-glyceroyl phosphate <=> D-Glyceraldehyde 3-phosphate. Reaction R01061 (gap), as in step 6 of module M00001.
Step 6: D-Glyceraldehyde 3-phosphate <=> Glycerone phosphate. Reaction R01015 (D8W71_16605), as in step 5 of module M00001.
Step 7: Glycerone phosphate + D-Glyceraldehyde 3-phosphate <=> D-Fructose 1,6-bisphosphate. Reaction R01068 (D8W71_26425), as in step 4 of module M00001.
Step 8: D-Fructose 1,6-bisphosphate <=> D-Fructose 6-phosphate. D-Fructose 1,6-bisphosphate + H2O <=> D-Fructose 6-phosphate + Orthophosphate (R00762, EC 3.1.3.11). Catalysed by fructose-1,6-bisphosphatase II: glpX (D8W71_24320).

C5 isoprenoid biosynthesis, non-mevalonate pathway (module M00096, complete in this genome):
Step 1: D-Glyceraldehyde 3-phosphate + Pyruvate <=> 1-Deoxy-D-xylulose 5-phosphate. Pyruvate + D-Glyceraldehyde 3-phosphate <=> 1-Deoxy-D-xylulose 5-phosphate + CO2 (R05636, EC 2.2.1.7). Catalysed by 1-deoxy-D-xylulose-5-phosphate synthase: dxs (D8W71_16070).
Step 2: 1-Deoxy-D-xylulose 5-phosphate <=> 2-C-Methyl-D-erythritol 4-phosphate. 2-C-Methyl-D-erythritol 4-phosphate + NADP+ <=> 1-Deoxy-D-xylulose 5-phosphate + NADPH + H+ (R05688, EC 1.1.1.267). Catalysed by 1-deoxy-D-xylulose-5-phosphate reductoisomerase: D8W71_15120.
Step 3: 2-C-Methyl-D-erythritol 4-phosphate <=> 4-(Cytidine 5'-diphospho)-2-C-methyl-D-erythritol. 2-C-Methyl-D-erythritol 4-phosphate + CTP <=> 4-(Cytidine 5'-diphospho)-2-C-methyl-D-erythritol + Diphosphate (R05633, EC 2.7.7.60). Catalysed by 2-C-methyl-D-erythritol 4-phosphate cytidylyltransferase: D8W71_27095.
Step 4: 4-(Cytidine 5'-diphospho)-2-C-methyl-D-erythritol <=> 2-Phospho-4-(cytidine 5'-diphospho)-2-C-methyl-D-erythritol. 4-(Cytidine 5'-diphospho)-2-C-methyl-D-erythritol + ATP <=> 2-Phospho-4-(cytidine 5'-diphospho)-2-C-methyl-D-erythritol + ADP (R05634, EC 2.7.1.148). Catalysed by 4-diphosphocytidyl-2-C-methyl-D-erythritol kinase: D8W71_10975.
Step 5: 2-Phospho-4-(cytidine 5'-diphospho)-2-C-methyl-D-erythritol <=> 2-C-Methyl-D-erythritol 2,4-cyclodiphosphate. 2-Phospho-4-(cytidine 5'-diphospho)-2-C-methyl-D-erythritol <=> 2-C-Methyl-D-erythritol 2,4-cyclodiphosphate + CMP (R05637, EC 4.6.1.12). Catalysed by 2-C-methyl-D-erythritol 2,4-cyclodiphosphate synthase: D8W71_27090.
Step 6: 2-C-Methyl-D-erythritol 2,4-cyclodiphosphate <=> 1-Hydroxy-2-methyl-2-butenyl 4-diphosphate. 2-C-Methyl-D-erythritol 2,4-cyclodiphosphate + 2 Reduced ferredoxin <=> 1-Hydroxy-2-methyl-2-butenyl 4-diphosphate + H2O + 2 Oxidized ferredoxin (R08689, EC 1.17.7.1). Catalysed by (E)-4-hydroxy-3-methylbut-2-enyl-diphosphate synthase: D8W71_15130. Alternatively: 1-Hydroxy-2-methyl-2-butenyl 4-diphosphate + H2O + Oxidized flavodoxin <=> 2-C-Methyl-D-erythritol 2,4-cyclodiphosphate + Reduced flavodoxin (R10859, EC 1.17.7.3). Catalysed by (E)-4-hydroxy-3-methylbut-2-enyl-diphosphate synthase: D8W71_15130.
Step 7: 1-Hydroxy-2-methyl-2-butenyl 4-diphosphate <=> Isopentenyl diphosphate. 1-Hydroxy-2-methyl-2-butenyl 4-diphosphate + 2 Reduced ferredoxin + 2 H+ <=> Isopentenyl diphosphate + 2 Oxidized ferredoxin + H2O (R05884, EC 1.17.7.4). Catalysed by 4-hydroxy-3-methylbut-2-en-1-yl diphosphate reductase: D8W71_24290.
Step 8: Isopentenyl diphosphate <=> Dimethylallyl diphosphate (R01123, EC 5.3.3.2). Catalysed by isopentenyl-diphosphate Delta-isomerase: D8W71_12230.

Heme biosynthesis, bacteria, glutamyl-tRNA => coproporphyrin III => heme (module M00926, complete in this genome):
Step 1: L-Glutamyl-tRNA(Glu) <=> (S)-4-Amino-5-oxopentanoate. L-Glutamyl-tRNA(Glu) + NADPH + H+ <=> (S)-4-Amino-5-oxopentanoate + tRNA(Glu) + NADP+ (R04109, EC 1.2.1.70). Catalysed by glutamyl-tRNA reductase: D8W71_25215.
Step 2: (S)-4-Amino-5-oxopentanoate <=> 5-Aminolevulinate. 5-Aminolevulinate <=> (S)-4-Amino-5-oxopentanoate (R02272, EC 5.4.3.8). Catalysed by glutamate-1-semialdehyde 2,1-aminomutase: D8W71_11670, hemL (D8W71_25125).
Step 3: 5-Aminolevulinate <=> Porphobilinogen. 2 5-Aminolevulinate <=> Porphobilinogen + 2 H2O (R00036, EC 4.2.1.24). Catalysed by porphobilinogen synthase: hemB (D8W71_25200).
Step 4: Porphobilinogen <=> Hydroxymethylbilane. 4 Porphobilinogen + H2O <=> Hydroxymethylbilane + 4 Ammonia (R00084, EC 2.5.1.61). Catalysed by hydroxymethylbilane synthase: D8W71_25210.
Step 5: Hydroxymethylbilane <=> Uroporphyrinogen III. Hydroxymethylbilane <=> Uroporphyrinogen III + H2O (R03165, EC 4.2.1.75). Catalysed by uroporphyrinogen-III synthase: D8W71_10090, D8W71_14160; uroporphyrinogen III methyltransferase / synthase: D8W71_25205.
Step 6: Uroporphyrinogen III <=> Coproporphyrinogen III. Uroporphyrinogen III <=> Coproporphyrinogen III + 4 CO2 (R03197, EC 4.1.1.37). Catalysed by uroporphyrinogen decarboxylase: hemE (D8W71_16120).
Step 7: Coproporphyrinogen III <=> Coproporphyrin III. Coproporphyrinogen III + 3 Oxygen <=> Coproporphyrin III + 3 Hydrogen peroxide (R04178, EC 1.3.3.15). Catalysed by protoporphyrinogen/coproporphyrinogen III oxidase: D8W71_16125.
Step 8: Coproporphyrin III <=> Fe-coproporphyrin III. Fe-coproporphyrin III + 2 H+ <=> Coproporphyrin III + Fe2+ (R11329, EC 4.99.1.9). Catalysed by protoporphyrin/coproporphyrin ferrochelatase: D8W71_16785.
Step 9: Fe-coproporphyrin III <=> Heme. Fe-coproporphyrin III + 2 Hydrogen peroxide <=> Heme + 2 CO2 + 4 H2O (R11522, EC 1.3.98.5). Catalysed by hydrogen peroxide-dependent heme synthase: D8W71_16130.

Deoxyribonucleotide biosynthesis, ADP/GDP/CDP/UDP => dATP/dGTP/dCTP/dUTP (module M00053, complete in this genome):
Step 1: ADP <=> dADP. dADP + Thioredoxin disulfide + H2O <=> Thioredoxin + ADP (R02017, EC 1.17.4.1). Catalysed by ribonucleoside-diphosphate reductase alpha chain: nrdE (D8W71_14490); ribonucleoside-diphosphate reductase beta chain: nrdF (D8W71_14495).
Step 2: dADP <=> dATP. ATP + dADP <=> ADP + dATP (R01137, EC 2.7.4.6). Catalysed by nucleoside-diphosphate kinase: D8W71_19960.
Step 3: New starting compound: GDP <=> dGDP. dGDP + Thioredoxin disulfide + H2O <=> GDP + Thioredoxin (R02019, EC 1.17.4.1). Catalysed by ribonucleoside-diphosphate reductase alpha chain: nrdE; ribonucleoside-diphosphate reductase beta chain: nrdF.
Step 4: dGDP <=> dGTP. ATP + dGDP <=> ADP + dGTP (R01857, EC 2.7.4.6). Catalysed by nucleoside-diphosphate kinase: D8W71_19960.
Step 5: New starting compound: CDP <=> dCDP. dCDP + Thioredoxin disulfide + H2O <=> Thioredoxin + CDP (R02024, EC 1.17.4.1). Catalysed by ribonucleoside-diphosphate reductase alpha chain: nrdE; ribonucleoside-diphosphate reductase beta chain: nrdF.
Step 6: dCDP <=> dCTP. ATP + dCDP <=> ADP + dCTP (R02326, EC 2.7.4.6). Catalysed by nucleoside-diphosphate kinase: D8W71_19960.
Step 7: New starting compound: UDP <=> dUDP. dUDP + Thioredoxin disulfide + H2O <=> Thioredoxin + UDP (R02018, EC 1.17.4.1). Catalysed by ribonucleoside-diphosphate reductase alpha chain: nrdE; ribonucleoside-diphosphate reductase beta chain: nrdF.
Step 8: dUDP <=> dUTP. ATP + dUDP <=> ADP + dUTP (R02331, EC 2.7.4.6). Catalysed by nucleoside-diphosphate kinase: D8W71_19960.

Siroheme biosynthesis, glutamyl-tRNA => siroheme (module M00846, complete in this genome):
Step 1: L-Glutamyl-tRNA(Glu) <=> (S)-4-Amino-5-oxopentanoate. Reaction R04109 (D8W71_25215), as in step 1 of module M00926.
Step 2: (S)-4-Amino-5-oxopentanoate <=> 5-Aminolevulinate. Reaction R02272 (D8W71_11670, hemL), as in step 2 of module M00926.
Step 3: 5-Aminolevulinate <=> Porphobilinogen. Reaction R00036 (hemB), as in step 3 of module M00926.
Step 4: Porphobilinogen <=> Hydroxymethylbilane. Reaction R00084 (D8W71_25210), as in step 4 of module M00926.
Step 5: Hydroxymethylbilane <=> Uroporphyrinogen III. Reaction R03165 (D8W71_10090, D8W71_14160, D8W71_25205), as in step 5 of module M00926.
Step 6: Uroporphyrinogen III <=> Precorrin 2. 2 S-Adenosyl-L-methionine + Uroporphyrinogen III <=> 2 S-Adenosyl-L-homocysteine + Precorrin 2 (R03194, EC 2.1.1.107). Catalysed by uroporphyrin-III C-methyltransferase / precorrin-2 dehydrogenase / sirohydrochlorin ferrochelatase: cobA (D8W71_15240); uroporphyrinogen III methyltransferase / synthase: D8W71_25205.
Step 7: Precorrin 2 <=> Sirohydrochlorin. Precorrin 2 + NAD+ <=> Sirohydrochlorin + NADH + H+ (R03947, EC 1.3.1.76). Catalysed by uroporphyrin-III C-methyltransferase / precorrin-2 dehydrogenase / sirohydrochlorin ferrochelatase: cobA.
Step 8: Sirohydrochlorin <=> Siroheme. Siroheme + 2 H+ <=> Fe2+ + Sirohydrochlorin (R02864, EC 4.99.1.4). Catalysed by uroporphyrin-III C-methyltransferase / precorrin-2 dehydrogenase / sirohydrochlorin ferrochelatase: cobA.

Trans-cinnamate degradation, trans-cinnamate => acetyl-CoA (module M00545, complete in this genome):
Step 1: trans-Cinnamate <=> cis-3-(3-Carboxyethenyl)-3,5-cyclohexadiene-1,2-diol. trans-Cinnamate + Oxygen + NADH + H+ <=> cis-3-(3-Carboxyethenyl)-3,5-cyclohexadiene-1,2-diol + NAD+ (R06783, EC 1.14.12.19). Catalysed by 3-phenylpropionate/trans-cinnamate dioxygenase ferredoxin reductase component: D8W71_26515; 3-phenylpropionate/trans-cinnamate dioxygenase ferredoxin component: D8W71_00135.
Step 2: cis-3-(3-Carboxyethenyl)-3,5-cyclohexadiene-1,2-diol <=> trans-2,3-Dihydroxycinnamate. Reaction R06785. No gene is listed for this step.
Step 3: From the substrate of step 1: trans-Cinnamate <=> trans-3-Hydroxycinnamate. Reaction R06781. No gene is listed for this step.
Step 4: trans-3-Hydroxycinnamate <=> trans-2,3-Dihydroxycinnamate. trans-3-Hydroxycinnamate + Oxygen + NADH + H+ <=> trans-2,3-Dihydroxycinnamate + H2O + NAD+ (R06787, EC 1.14.13.127). Catalysed by 3-(3-hydroxy-phenyl)propionate hydroxylase: D8W71_08320, D8W71_08345.
Step 5: trans-2,3-Dihydroxycinnamate <=> 2-Hydroxy-6-ketononatrienedioate. trans-2,3-Dihydroxycinnamate + Oxygen <=> 2-Hydroxy-6-ketononatrienedioate (R06788, EC 1.13.11.16). Catalysed by 2,3-dihydroxyphenylpropionate 1,2-dioxygenase: D8W71_11835.
